1501391.3 (emmamglass/ProbioticsAndWomensHealth): Glycolysis / Gluconeogenesis
Organism: Alistipes inops
21 reactions and 27 genes.
The model file names no subsystems; reactions are grouped by the subsystem or pathway that their identifiers have in BiGG, VMH, KEGG or MetaCyc, so a group may be only a fragment of its pathway.
The model names genes by KEGG entries, such as ash:AL1_10680. These are probably homologs, not this organism's own genes.

- Oxaloacetate + ATP <-> ADP + CO2 + Phosphoenolpyruvate in the cytosol. ATP:oxaloacetate carboxy-lyase (transphosphorylating) (EC 4.1.1.49), encoded by ash:AL1_10680.
- 2-Phospho-D-glycerate <-> H2O + Phosphoenolpyruvate in the cytosol. 14-3-2-protein (EC 4.2.1.11), encoded by ald:GFH31_09555.
- Oxaloacetate + GTP <-> CO2 + GDP + Phosphoenolpyruvate in the cytosol. Gtp:Oxaloacetate Carboxy-Lyase (Adding Gtp;Phosphoenolpyruvate-Forming) (EC 4.1.1.32), encoded by tbm:BK010_04020.
- Pyruvate + 2 Oxidizedferredoxin + CoA <-> 2 Reducedferredoxin + CO2 + Acetyl-CoA + H+ in the cytosol. pyruvate synthase (EC 1.2.7.-, 1.2.7.1), encoded by ada:A5CPEGH6_05630 or aok:A3BBH6_28910 or afd:Alfi_0047 or acou:A5CBH24_24430 or aok:A3BBH6_23560.
- ATP + CoA + Acetate <-> ADP + Phosphate + Acetyl-CoA in the cytosol. Acetate--Coa Ligase (Adp-Forming) (EC 6.2.1.13), encoded by tgy:X802_06065.
- Dihydrolipoamide-E + NAD <-> Enzyme N6-(lipoyl)lysine + NADH + H+ in the cytosol. Enzyme N6-(Dihydrolipoyl)Lysine:Nad+ Oxidoreductase; Dihydrolipoyl Dehydrogenase (EC 1.8.1.4), encoded by aok:A3BBH6_29070.
- ATP + ALPHA-D-GLUCOSE <-> ADP + H+ + 6-O-phosphonato-alpha-D-glucopyranose in the cytosol. ATP:alpha-D-glucose 6-phosphotransferase (EC 2.7.1.1, 2.7.1.2), encoded by rbc:BN938_2136 or ean:Eab7_0843.
- 6-O-phosphonato-alpha-D-glucopyranose <-> 6-O-phosphonato-beta-D-fructofuranose in the cytosol. RXN-6182 (EC 5.3.1.9), encoded by acou:A5CBH24_08280 or aok:A3BBH6_07470.
- 6-O-phosphonato-beta-D-fructofuranose + ATP <-> 1,6-di-O-phosphonato-beta-D-fructofuranose + ADP + H+ in the cytosol. 6-phosphofructokinase (EC 2.7.1.11), encoded by dun:FDZ78_04350 or aok:A3BBH6_25020.
- 1,6-di-O-phosphonato-beta-D-fructofuranose <-> Glycerone-phosphate + Glyceraldehyde3-phosphate in the cytosol. 1,6-Diphosphofructose aldolase (EC 4.1.2.13), encoded by aok:A3BBH6_16190.
- NAD + Phosphate + Glyceraldehyde3-phosphate <-> 1,3-Bisphospho-D-glycerate + NADH + H+ in the cytosol. 3-phosphoglyceraldehyde dehydrogenase (EC 1.2.1.12, 1.2.1.59), encoded by buy:D8S85_07000.
- ATP + 3-Phosphoglycerate <-> ADP + 1,3-Bisphospho-D-glycerate in the cytosol. 3-PGK (EC 2.7.2.3), encoded by afd:Alfi_1473.
- H2O + 1,6-di-O-phosphonato-beta-D-fructofuranose <-> Phosphate + 6-O-phosphonato-beta-D-fructofuranose in the cytosol. D-fructose 1,6-diphosphatase (EC 3.1.3.11), encoded by osp:Odosp_2479.
- ATP + beta-D-Glucose <-> ADP + H+ + beta-D-Glucose 6-phosphate in the cytosol. Glucokinase (EC 2.7.1.1, 2.7.1.2), encoded by rbc:BN938_2136 or ean:Eab7_0843.
- D-glucose-6-phosphate <-> beta-D-Glucose 6-phosphate in the cytosol. Glucose-6-Phosphate Isomerase (EC 5.1.3.15, 5.3.1.9), encoded by acou:A5CBH24_08280 or aok:A3BBH6_07470.
- beta-D-Glucose 6-phosphate <-> D-fructose-6-phosphate in the cytosol. Glucose-6-Phosphate Isomerase (EC 5.3.1.9), encoded by acou:A5CBH24_08280 or aok:A3BBH6_07470.
- 3-Phosphoglycerate <-> 2-Phospho-D-glycerate in the cytosol. 2-Phospho-D-glycerate 2,3-phosphomutase (EC 5.4.2.1, 5.4.2.11, 5.4.2.12), encoded by acou:A5CBH24_22010 or pdi:BDI_0596.
- Glucose-1-phosphate <-> D-glucose-6-phosphate in the cytosol. Phosphoglucomutase (EC 5.4.2.2, 5.4.2.5), encoded by ald:GFH31_12785 or sll:SLITO_v1c08020.
- Oxaloacetate + ITP -> CO2 + Phosphoenolpyruvate + IDP in the cytosol. Itp:Oxaloacetate Carboxy-Lyase (Adding Itp; Phosphoenolpyruvate-Forming) (EC 4.1.1.32), encoded by tbm:BK010_04020.
- Ethanol + NAD <-> NADH + H+ + Acetaldehyde in the cytosol. ALCOHOL-DEHYDROG-RXN (EC 1.1.1.1, 1.1.1.71), encoded by mmp:MMP0802 or bfr:BF1290.
- H2O + NAD + Acetaldehyde <-> NADH + Acetate + 2 H+ in the cytosol. Aldehyde Dehydrogenase, Putative (Aldh) (EC 1.2.1.3, 1.2.1.5), encoded by dhd:Dhaf_2181.